1382920.3 (emmamglass/Bacterial_Pathogens_GENRE_Database): Amino sugar and nucleotide sugar metabolism
Organism: Helicobacter pylori oki102
16 reactions and 12 genes.
The model file names no subsystems; reactions are grouped by the subsystem or pathway that their identifiers have in BiGG, VMH, KEGG or MetaCyc, so a group may be only a fragment of its pathway.
Gene identifiers with a prefix, such as roc:HF520_08005, appear to be sequence matches in KEGG and can belong to other species.

reaction | equation | compartment | EC | gene rule | PMID
[1,4-(N-Acetyl-beta-D-glucosaminyl)]n glycanohydrolase | H2O <=> N-Acetyl-D-glucosaminide | cytosol | 3.2.1.14 | roc:HF520_08005 | -
[1,4-(N-Acetyl-beta-D-glucosaminyl)]n glycanohydrolase | H2O => N-Acetyl-beta-D-glucosamine | cytosol | 3.2.1.14 | roc:HF520_08005 | -
chitobiose N-acetylglucosaminohydrolase | Chitobiose + H2O <=> 2 N-Acetyl-beta-D-glucosamine | cytosol | 3.2.1.52 | gdj:Gdia_1396 | -
Udp-4-Amino-4,6-Dideoxy-N-Acetyl-Beta-L-Altrosamine:2-Oxoglutarate Aminotransferase | UDP-2-acetamido-4-amino-2,4,6-trideoxy-beta-L-altrose + 2-Oxoglutarate <=> L-Glutamate + UDP-2-acetamido-2,6-dideoxy-beta-L-arabino-4-hexulose | cytosol | 2.6.1.92 | hpyb:HPOKI102_05705 | -
UDP-N-acetylmuramate:NADP+ oxidoreductase | NADP + UDP-MurNAc <=> UDP-N-acetylglucosamine enolpyruvate + NADPH + H+ | cytosol | 1.1.1.158, 1.3.1.98 | hpyb:HPOKI102_07145 | -
UDP-N-acetylmuramate:NADP+ oxidoreductase | UDP-MurNAc + NAD <=> NADH + H+ + UDP-N-acetylglucosamine enolpyruvate | cytosol | 1.1.1.158, 1.3.1.98 | hpyb:HPOKI102_07145 | -
CDP-4-dehydro-3,6-dideoxy-D-glucose:NAD+ 3-oxydoreductase | CDP-4-dehydro-3,6-dideoxy-D-glucose + H2O + NAD <=> CDP-4-dehydro-6-deoxy-D-glucose + NADH + H+ | cytosol | 1.17.1.1 | app:CAP2UW1_1324 | -
CDP-4-dehydro-3,6-dideoxy-D-glucose:NADP+ 3-oxydoreductase | H2O + NADP + CDP-4-dehydro-3,6-dideoxy-D-glucose <=> NADPH + H+ + CDP-4-dehydro-6-deoxy-D-glucose | cytosol | 1.17.1.1 | app:CAP2UW1_1324 | -
UDP-2,4-bis(acetamido)-2,4,6-trideoxy-beta-L-altropyranose hydrolase | UDP-2,4-bis(acetamido)-2,4,6-trideoxy-beta-L-altropyranose + H2O <=> 2,4-Bis(acetamido)-2,4,6-trideoxy-beta-L-altropyranose + UDP | cytosol | 3.6.1.57 | hpyb:HPOKI102_01945 | -
phosphoenolpyruvate:2,4-bis(acetylamino)-2,4,6-trideoxy-beta-L-altropyranose transferase (phosphate-hydrolysing, 2,7-acetylamino-transfering, 2-carboxy-2-oxoethyl-forming) | 2,4-Bis(acetamido)-2,4,6-trideoxy-beta-L-altropyranose + H2O + Phosphoenolpyruvate => 5,7-Bis(acetylamino)-3,5,7,9-tetradeoxy-L-glycero-alpha-L-manno-2-nonulopyranosonic acid + Phosphate | cytosol | 2.5.1.97 | hpyb:HPOKI102_01200 | -
CTP:pseudaminate cytidylyltransferase | 5,7-Bis(acetylamino)-3,5,7,9-tetradeoxy-L-glycero-alpha-L-manno-2-nonulopyranosonic acid + CTP => CMP-5,7-diacetamido-3,5,7,9-tetradeoxy-L-glycero-alpha-L-manno-non-2-ulopyranosonate + PPi + H+ | cytosol | 2.7.7.81 | hpyb:HPOKI102_01940 | -
Phosphoglucosamine Mutase | D-Glucosamine phosphate <=> D-Glucosamine1-phosphate | cytosol | 5.4.2.10 | hpyb:HPOKI102_00645 | -
Glucosamine-1-Phosphate N-Acetyltransferase | D-Glucosamine1-phosphate + Acetyl-CoA => CoA + H+ + N-Acetyl-D-glucosamine1-phosphate | cytosol | 2.3.1.157 | hpyb:HPOKI102_03605 | -
Udp-N-Acetylglucosamine Diphosphorylase | N-Acetyl-D-glucosamine1-phosphate + UTP <=> PPi + UDP-N-acetylglucosamine | cytosol | 2.7.7.23 | hpyb:HPOKI102_03605 | -
Udp-N-Acetylglucosamine Hydro-Lyase (Inverting; Udp-2-Acetamido-2,6-Dideoxy-Beta-L-Arabino-Hexos-4-Ulose-Forming) | UDP-N-acetylglucosamine => UDP-2-acetamido-2,6-dideoxy-beta-L-arabino-4-hexulose + H2O | cytosol | 4.2.1.115 | hpyo:HPOK113_0853 | -
Phosphoenolpyruvate:Udp-N-Acetyl-D-Glucosamine 1-Carboxyvinyl-Transferase | UDP-N-acetylglucosamine + Phosphoenolpyruvate => UDP-N-acetylglucosamine enolpyruvate + Phosphate | cytosol | 2.5.1.7 | hpyb:HPOKI102_03770 | -